One subsystem of AGORA2 Blautia nov ERR1022339, a genome-scale metabolic model of Blautia nov ERR1022339, version 2.01: 8 reactions and 8 genes.

1. N-acetylglutamate synthase, EC 2.3.1.1
   Acetyl-CoA + L-glutamate => N-acetyl-L-glutamate(2-) + CoA + H+  (cytosol)
   Genes: ERR1022339.contigs.RAST.CDS.1009
   MetaNetX MNXR30582

2. Acetylornithine deacetylase, reversible, EC 3.5.1.14, 3.5.1.16
   N(2)-acetyl-L-ornithine + H2O <=> Acetate + Ornithine  (cytosol)
   Genes: ERR1022339.contigs.RAST.CDS.3524
   MetaNetX MNXR30607

3. ornithine carbamoyltransferase, EC 2.1.3.3
   Carbamoyl phosphate + Ornithine <=> L-citrulline + H+ + phosphate  (cytosol)
   Genes: ERR1022339.contigs.RAST.CDS.3525 or ERR1022339.contigs.RAST.CDS.355
   MetaNetX MNXR51003

4. Ornithine Decarboxylase, EC 4.1.1.17
   H+ + Ornithine => CO2 + Putrescine  (cytosol)
   Genes: ERR1022339.contigs.RAST.CDS.562
   Rhea 22967; KEGG R00670; MetaNetX MNXR102209

5. Spermidine Synthase, EC 2.5.1.16
   S-Adenosylmethioninamine + Putrescine => 5-Methylthioadenosine + H+ + Spermidine  (cytosol)
   Genes: ERR1022339.contigs.RAST.CDS.2589
   KEGG R01920; MetaNetX MNXR95860

6. N-acetyl-g-glutamyl-phosphate reductase, EC 1.2.1.38
   2-acetamido-5-oxopentanoate + NADP+ + phosphate <=> N-acetyl-L-gamma-glutamyl phosphate(3-) + H+ + NADPH  (cytosol)
   Genes: ERR1022339.contigs.RAST.CDS.1008
   MetaNetX MNXR571

7. Arginase, EC 3.5.3.1
   L-arginine + H2O => Ornithine + Urea  (cytosol)
   Genes: ERR1022339.contigs.RAST.CDS.1467
   Rhea 20572; KEGG R00551; MetaNetX MNXR95945

8. L-Glutamate 5-Semialdehyde Dehydratase (Spontaneous)
   L-Glutamate 5-semialdehyde => 1-Pyrroline-5-carboxylate + H2O + H+  (cytosol)
   Rhea 28237; KEGG R03314; MetaNetX MNXR99897

Genes: ERR1022339.contigs.RAST.CDS.1009, ERR1022339.contigs.RAST.CDS.3524, ERR1022339.contigs.RAST.CDS.1008, ERR1022339.contigs.RAST.CDS.1467, ERR1022339.contigs.RAST.CDS.3525, ERR1022339.contigs.RAST.CDS.355, ERR1022339.contigs.RAST.CDS.562, ERR1022339.contigs.RAST.CDS.2589

Subsystem: Urea cycle